One subsystem of Path2Models BMID000000140503, a genome-scale metabolic model of Novosphingobium aromaticivorans (strain DSM 12444): 2 reactions and 5 genes.
The model assigns no subsystems; reactions are grouped by the KEGG pathway of their KEGG reaction, so a group may be only a fragment of its pathway. Arrows are two-way because the pipeline did not curate directions.

1. L-tyrosine:2-oxoglutarate aminotransferase, EC 2.6.1.1, 2.6.1.5, 2.6.1.57, 2.6.1.9
   2-oxoglutarate + L-tyrosine zwitterion <=> 3-(4-hydroxyphenyl)pyruvate + L-glutamate  (intracellular)
   Genes: Saro_0446 or Saro_0695 or Saro_0792

2. Prephenate:NAD+ oxidoreductase(decarboxylating), EC 1.3.1.12, 1.3.1.43, 1.3.1.52
   prephenate + NAD(+) <=> NADH(2-) + CO(2) + 3-(4-hydroxyphenyl)pyruvate  (intracellular)
   Genes: Saro_0696 or MetaCyc_GHBU_704_MONOMER

Genes: Saro_0446, Saro_0695, Saro_0792, Saro_0696, MetaCyc_GHBU_704_MONOMER

Subsystem: Novobiocin biosynthesis